Sulfur metabolism in Saccharomyces cerevisiae S288C
Subsystem of The Consensus Genome-Scale Metabolic Model of Yeast (hongzhonglu/digital_cell_course), a genome-scale metabolic model of Saccharomyces cerevisiae S288C. It holds 13 reactions and 12 genes.

- hydrogen cyanide + thiosulfate <-> 2 H+ + sulphite + thiocyanate in the mitochondrion. thiosulfate:cyanide sulfurtranserase (EC 2.8.1.1, 2.8.1.-), encoded by TUM1 or RDL1 or RDL2. added after new annotation (PR #142) | MetaNetX ID curated (PR #220) | model.S(606,3687) curated (PR #222)
- H2O + NAD + hypotaurine -> H+ + NADH + taurine in the cytoplasm. hypotaurine:NAD+ oxidoreductase (EC 1.8.1.3), no gene assigned. added after the Biolog update (PR #149); rhea:17385;cysteamine S-phosphate_P Source
- FMNH2 + oxygen + 2-hydroxyethane-1-sulfonate -> FMN + glycolaldehyde + 2 H+ + H2O + sulphite in the cytoplasm. FMNH2-dependent alkanesulfonate monooxygenase (EC 1.14.14.5), no gene assigned. added after the Biolog update (PR #149); rhea:29715;2-hydroxyethane-1-sulfonate_S Source | model.S(601,3793) curated (PR #222)
- 4 H+ + 3 NADPH + sulphite -> 3 H2O + hydrogen sulfide + 3 NADP(+) in the cytoplasm. sulfite reductase (NADPH2) (EC 1.8.1.2), encoded by MET10 and MET5. model.S(601,786) curated (PR #222)
- hydrogen sulfide + 2 oxygen -> H+ + sulphate in the cytoplasm. Hydrogen sulfide oxidation, no gene assigned. added after the Biolog update (PR #149); general sulfur metabolism_S Source
- ADP + H+ + sulphate -> 5'-adenylyl sulfate + phosphate in the cytoplasm. sulfate adenylyltransferase (ADP) (EC 2.7.7.5, 2.7.7.53), encoded by APA1. PMID 2556364.
- 5'-adenylyl sulfate + ATP -> 3'-phospho-5'-adenylyl sulfate + ADP + H+ in the cytoplasm. adenylyl-sulfate kinase (EC 2.7.1.25), encoded by MET14. PMID 1654509.
- 3'-phospho-5'-adenylyl sulfate + TRX1 -> adenosine 3',5'-bismonophosphate + H+ + sulphite + TRX1 disulphide in the cytoplasm. phosphoadenylyl-sulfate reductase (thioredoxin) (EC 1.8.4.8), encoded by (TRX2 and MET16) or (TRX1 and MET16). PMID 2203779. model.S(601,680) curated (PR #222)
- adenosine 3',5'-bismonophosphate + H2O -> AMP + phosphate in the cytoplasm. 3',5'-bisphosphate nucleotidase (EC 3.1.3.7), encoded by MET22. PMID 7809627.
- TRX1 + 3-mercaptopyruvate <-> hydrogen sulfide + pyruvate + TRX1 disulphide in the cytoplasm. 3-mercaptopyruvate sulfurtransferase (EC 2.8.1.2), encoded by TUM1. Sulfur volatiles curation (PR #296)
- H2O + trithionate <-> sulphate + thiosulfate in the cytoplasm. trithionate thiosulfohydrolase (EC 3.12.1.1), no gene assigned. Sulfur volatiles curation (PR #296)
- H2O + L-cysteine <-> ammonium + pyruvate + hydrogen sulfide in the mitochondrion. L-cysteine hydrogen-sulfide-lyase (deaminating; pyruvate-forming) (EC 4.4.1.28), encoded by IRC7. Sulfur volatiles curation (PR #296)
- 2-oxoglutarate + L-cysteine <-> L-glutamate + 3-mercaptopyruvate in the cytoplasm. L-cysteine:2-oxoglutarate aminotransferase (EC 2.6.1.1), no gene assigned. Sulfur volatiles curation (PR #296)

Genes: MET22, MET14, TRX2, MET16, TRX1, APA1, MET10, MET5, TUM1, RDL1, RDL2, IRC7